AGORA2 Escherichia coli MP021017 10: Fluorobenzoate degradation
Organism: Escherichia coli MP021017 10
3 reactions and 1 gene.

- 3-Fluorocyclohexadiene-cis,cis-1,2-diol-1-carboxylate + NAD+ => 3-Fluorocatechol + CO2 + NADH in the cytosol. 3-fluorocyclohexadiene-cis,cis-1,2-diol-1-carboxylate:NAD+oxidoreductase (decarboxylating), encoded by WP_000347657.1.
- 4-Fluorocyclohexadiene-cis,cis-1,2-diol-1-carboxylate + NAD+ <=> 4-Fluorocatechol + CO2 + NADH in the cytosol. 4-fluorocyclohexadiene-cis,cis-1,2-diol-1-carboxylate:NAD+oxidoreductase (decarboxylating), encoded by WP_000347657.1.
- 5-Fluorocyclohexadiene-cis,cis-1,2-diol-1-carboxylate + NAD+ <=> 4-Fluorocatechol + CO2 + NADH in the cytosol. 5-Fluorocyclohexadiene-cis,cis-1,2-diol-1-carboxylate:NAD+oxidoreductase (decarboxylating), encoded by WP_000347657.1.